Organism: Paracoccus yeei ATCC BAA-599
Category: Metabolite Pathway / Metabolic
Propagated by homology from SMP0000983

Summary
The glyoxylate cycle starts with the interaction of Acetyl-Coa with a water molecule and Oxalacetic acid interact through a Citrate synthase resulting in a release of a coenzyme a and citric acid. The citric acid gets dehydrated through a citrate hydro-lyase resulting in the release of a water molecule and cis-Aconitic acid. The cis-Aconitic acid is then hydrated in an reversible reaction through an aconitate hydratase resulting in an Isocitric acid. The isocitric acid then interacts in a reversible reaction through isocitrate lyase resulting in the release of a succinic acid and a glyoxylic acid. The glyoxylic acid then reacts in a reversible reaction with an acetyl-coa, and a water molecule in a reversible reaction, resulting in a release of a coenzyme A, a hydrogen ion and an L-malic acid. The L-malic acid interacts in a reversible reaction through a NAD driven malate dehydrogenase resulting in the release of NADH, a hydrogen ion and an Oxalacetic acid.

Pathway: Secondary Metabolites: Glyoxylate Cycle (SMP0447814)